ABC transporters - Bifidobacterium catenulatum subsp. puerorum PV20-2
KEGG pathway bka02010
Organism: Bifidobacterium catenulatum subsp. puerorum PV20-2 (Prokaryotes > Bacteria > Actinomycetota > Bifidobacterium)
Derived from the reference map by orthology, which does not show that the pathway is active here.
Only part of this genome's gene assignments is listed here.
Class: Environmental Information Processing > Membrane transport

Interactions and regulation (reference wiring, genes placed by orthology):
- Orthophosphate is linked to pstB (relation type not given).
- L-Glutamate is linked to the complex of AH68_03385 [gluA] + AH68_03395 [gluC] (relation type not given).
- L-Valine/L-Leucine/L-Isoleucine is linked to the complex of AH68_02470 [livH] + AH68_02465 [livK] (relation type not given).
- Melibiose/Raffinose/Isomaltotriose is linked to AH68_02635 [msmG]/AH68_09595 [msmG] (relation type not given).
- Aldotetraouronic acid is linked to AH68_08290 [lplA] (relation type not given).
- Biotin is linked to AH68_06465 [bioM] (relation type not given).
- Biotin is linked to AH68_03505 [ecfT] (relation type not given).

Genes:
- AH68_02470: ABC transporter permease [K01997]
- AH68_02465: branched-chain amino acid ABC transporter substrate-binding protein [K01999]
- pstB (AH68_01590): phosphate transport system ATP-binding protein [K02036; EC 7.3.2.1]
- AH68_02565: cell division protein FtsX [K09811]
- AH68_03395: ABC transporter permease [K10006]
- AH68_03385: glutamate ABC transporter ATP-binding protein [K10008; EC 7.4.2.1]
- AH68_02635: ABC transporter permease [K10119]
- AH68_09595: ABC transporter permease [K10119]
- AH68_06465: ABC transporter ATP-binding protein [K16784; EC 7.6.2.-]
- AH68_03505: cobalt transporter [K16785]
- AH68_08290: ABC transporter [K17318]
- AH68_09545: multidrug ABC transporter ATP-binding protein [K18890]
- AH68_05450: bacitracin ABC transporter ATP-binding protein [K20459]
